KBase model GCF_000012725.1: Reactions with no subsystem (part 1 of 2)
Organism: Nitrobacter winogradskyi Nb-255
195 reactions and 165 genes.

1. FACOAL160(ISO) (rxn05250_c0), EC 6.2.1.3
   ATP + CoA + fa6 -> PPi + AMP + fa6coa  (cytosol)
   Genes: NWI_RS14520 and NWI_RS13945

2. isohexadecanoyl-glycerol-3-phosphate O-acyltransferase (rxn10210_c0), EC 2.3.1.15
   Glycerol-3-phosphate + fa6coa -> CoA + 1-isohexadecanoyl-sn-glycerol 3-phosphate  (cytosol)
   Genes: NWI_RS07290 and NWI_RS10470

3. 14-methyl-pentadecanoyl-ACP:[acyl-carrier-protein] transferase (rxn05456_c0), EC 2.3.1.0
   CoA + 2 H+ + 14-methyl-pentadecanoyl-ACP <-> fa6coa + ACP  (cytosol)
   Genes: NWI_RS08810

4. [Acyl-carrier-protein] acetyltransferase (rxn05457_c0)
   CoA + Myristoyl-ACP <-> Myristoyl-CoA + ACP  (cytosol)
   Genes: NWI_RS08810

5. myristoyl-glycerol-3-phosphate O-acyltransferase (rxn10203_c0), EC 2.3.1.15
   Glycerol-3-phosphate + Myristoyl-CoA -> CoA + 1-tetradecanoyl-sn-glycerol 3-phosphate  (cytosol)
   Genes: NWI_RS07290 and NWI_RS10470

6. stearyl-ACP:[acyl-carrier-protein] transferase (rxn05459_c0), EC 2.3.1.3
   CoA + H+ + Octodecanoyl-ACP <-> strcoa + ACP  (cytosol)
   Genes: NWI_RS08810

7. 13-methyl-tetra-decanoyl-ACP:[acyl-carrier-protein] transferase (rxn05453_c0), EC 2.3.1.0
   CoA + 2 H+ + 13-methyl-tetra-decanoyl-ACP <-> fa3coa + ACP  (cytosol)
   Genes: NWI_RS08810

8. isopentadecanoyl-glycerol-3-phosphate O-acyltransferase (rxn10208_c0), EC 2.3.1.15
   Glycerol-3-phosphate + fa3coa -> CoA + 1-isopentadecanoyl-sn-glycerol 3-phosphate  (cytosol)
   Genes: NWI_RS07290 and NWI_RS10470

9. 2-methylbutanoyl-CoA:[acyl-carrier-protein] transferase (rxn05358_c0), EC 2.3.1.0
   2-Methylbutyryl-CoA + ACP <-> CoA + H+ + 2-methylbutyryl-ACP  (cytosol)
   Genes: NWI_RS08810

10. 4-methyl-3-oxo-hexanoyl-ACP:malonyl-[acyl-carrier-protein] C-acyltransferase (decarboxylating) (rxn05359_c0), EC 2.3.1.0
   Malonyl-acyl-carrierprotein- + 2-methylbutyryl-ACP -> CO2 + ACP + 4-methyl-3-oxo-hexanoyl-ACP  (cytosol)
   Genes: NWI_RS08790 and NWI_RS06420 and NWI_RS07295

11. 2-methylpropionyl-CoA:[acyl-carrier-protein] transferase (rxn05408_c0), EC 2.3.1.0
   Isobutyryl-CoA + ACP <-> CoA + H+ + isobutyryl-ACP  (cytosol)
   Genes: NWI_RS08810

12. 2-methylpropionyl-ACP:malonyl-[acyl-carrier-protein] C-acyltransferase (decarboxylating) (rxn05409_c0), EC 2.3.1.0
   Malonyl-acyl-carrierprotein- + isobutyryl-ACP -> CO2 + ACP + 4-methyl-3-oxo-pentanoyl-ACP  (cytosol)
   Genes: NWI_RS08790 and NWI_RS06420 and NWI_RS07295

13. 14-methyl-hexa-decanoyl-ACP:[acyl-carrier-protein] transferase (rxn05452_c0), EC 2.3.1.0
   CoA + 2 H+ + 14-methyl-hexa-decanoyl-ACP <-> fa12coa + ACP  (cytosol)
   Genes: NWI_RS08810

14. anteisoheptadecanoyl-glycerol-3-phosphate O-acyltransferase (rxn10206_c0), EC 2.3.1.15
   Glycerol-3-phosphate + fa12coa -> CoA + 1-anteisoheptadecanoyl-sn-glycerol 3-phosphate  (cytosol)
   Genes: NWI_RS07290 and NWI_RS10470

15. anteisoheptadecanoyl-1-acylglycerol-3-phosphate O-acyltransferase (rxn10215_c0), EC 2.3.1.51
   fa12coa + 1-anteisoheptadecanoyl-sn-glycerol 3-phosphate -> CoA + H+ + 1,2-dianteisoheptadecanoyl-sn-glycerol 3-phosphate  (cytosol)

16. anteisoheptadecanoyl-phosphatidate cytidylyltransferase (rxn10221_c0), EC 2.7.7.41
   CTP + 1,2-dianteisoheptadecanoyl-sn-glycerol 3-phosphate <-> PPi + H+ + CDP-1,2-dianteisoheptadecanoylglycerol  (cytosol)
   Genes: NWI_RS09670

17. anteisoheptadecanoyl-CDPdiacylglycerol-serine O-phosphatidyltransferase (rxn10227_c0), EC 2.7.8.8
   L-Serine + CDP-1,2-dianteisoheptadecanoylglycerol -> CMP + 2 H+ + Dianteisoheptadecanoylphosphatidylserine  (cytosol)
   Genes: NWI_RS06380

18. anteisoheptadecanoyl-phosphatidylserine decarboxylase (rxn10233_c0), EC 4.1.1.65
   2 H+ + Dianteisoheptadecanoylphosphatidylserine <-> CO2 + Dianteisoheptadecanoylphosphatidylethanolamine  (cytosol)
   Genes: NWI_RS06375

19. GramNegativeBiomass auto biomass (bio1_biomass)
   35.5403 H2O + 40.1102 ATP + 0.00309647 NAD + 0.00309647 NADP + 0.00309647 CoA + 0.00309647 FAD + 0.00309647 Pyridoxal phosphate + 0.00309647 S-Adenosyl-L-methionine + 0.219088 L-Glutamate + 0.00309647 Heme + 0.00309647 Mn2+ + 0.50987 Glycine + 0.00309647 Zn2+ + 0.427934 L-Alanine + 0.135407 GTP + 0.285438 L-Lysine + 0.200831 L-Aspartate + 0.00309647 GSH + 0.00309647 Sulfate + 0.246697 L-Arginine + 0.0841036 CTP + 0.219088 L-Glutamine + 0.179456 L-Serine + 0.00309647 TPP + 0.00309647 Cu2+ + 0.127801 L-Methionine + 0.0908319 UTP + 0.00309647 Ca2+ + 0.0472019 L-Tryptophan + 0.154519 L-Phenylalanine + 0.120677 L-Tyrosine + 0.0761465 L-Cysteine + 0.00309647 Tetrahydrofolate + 0.00309647 Cl- + 0.375389 L-Leucine + 0.0121742 dATP + 0.00309647 Putrescine + 0.0792636 L-Histidine + 0.184355 L-Proline + 0.200831 L-Asparagine + 0.00309647 Co2+ + 0.352233 L-Valine + 0.211073 L-Threonine + 0.00309647 Calomide + 0.00309647 10-Formyltetrahydrofolate + 0.00309647 K+ + 0.00309647 Riboflavin + 0.0198632 dGTP + 0.00309647 Mg + 0.00309647 Spermidine + 0.241799 L-Isoleucine + 0.00309647 5-Methyltetrahydrofolate + 0.0198632 dCTP + 0.0121742 TTP + 0.00309647 Siroheme + 0.0250106 Bactoprenyl diphosphate + 0.00309647 Fe2+ + 0.00309647 fe3 + 0.00309647 ACP + 0.00309647 2-Demethylmenaquinone 8 + 0.0250106 core oligosaccharide lipid A + 0.00309647 Menaquinone 8 + 0.010648 phosphatidylethanolamine dioctadecanoyl + 0.010648 Phosphatidylglycerol dioctadecanoyl + 0.00309647 Ubiquinone-8 + 0.0250106 Peptidoglycan polymer (n subunits) + 0.010648 Diisoheptadecanoylphosphatidylethanolamine + 0.010648 Dianteisoheptadecanoylphosphatidylethanolamine + 0.010648 Diisoheptadecanoylphosphatidylglycerol + 0.010648 Dianteisoheptadecanoylphosphatidylglycerol + 0.010648 Stearoylcardiolipin (B. subtilis) + 0.010648 Isoheptadecanoylcardiolipin (B. subtilis) + 0.010648 Anteisoheptadecanoylcardiolipin (B. subtilis) + Protein biosynthesis + DNA replication + RNA transcription -> 40 ADP + 39.9969 Phosphate + 0.484593 PPi + 40 H+ + 0.00309647 Dimethylbenzimidazole + 0.00309647 Cobinamide + Biomass + 0.00309647 apo-ACP + 0.0250106 Peptidoglycan polymer (n-1 subunits)  (cytosol)

20. Peptidoglycan subunit synthesis (rxn10199_c0)
   Undecaprenyl-diphospho-N-acetylmuramoyl--N-acetylglucosamine-L-ala-D-glu-meso-2-6-diaminopimeloyl-D-ala-D-ala + Peptidoglycan polymer (n-1 subunits) <-> Bactoprenyl diphosphate + Peptidoglycan polymer (n subunits)  (cytosol)
   Genes: NWI_RS00695 and NWI_RS08945 and NWI_RS05940

21. anteisoheptadecanoyl-CDPdiacylglycerol:sn-glycerol-3-phosphate 3-phosphatidyltransferase (rxn10260_c0), EC 2.7.8.5
   Glycerol-3-phosphate + CDP-1,2-dianteisoheptadecanoylglycerol <-> CMP + Dianteisoheptadecanoylphosphatidylglycerophosphate  (cytosol)
   Genes: NWI_RS13135

22. anteisoheptadecanoyl-Phosphatidylglycerophosphate phosphohydrolase (rxn10266_c0), EC 3.1.3.27
   H2O + Dianteisoheptadecanoylphosphatidylglycerophosphate -> Phosphate + H+ + Dianteisoheptadecanoylphosphatidylglycerol  (cytosol)

23. anteisoheptadecanoyl-cardiolipin synthase (rxn10338_c0)
   2 Dianteisoheptadecanoylphosphatidylglycerol -> Glycerol + Anteisoheptadecanoylcardiolipin (B. subtilis)  (cytosol)

24. 12-methyl-tetra-decanoyl-ACP:[acyl-carrier-protein] transferase (rxn05451_c0), EC 2.3.1.0
   CoA + 2 H+ + 12-methyl-tetra-decanoyl-ACP <-> fa4coa + ACP  (cytosol)
   Genes: NWI_RS08810

25. anteisopentadecanoyl-glycerol-3-phosphate O-acyltransferase (rxn10209_c0), EC 2.3.1.15
   Glycerol-3-phosphate + fa4coa -> CoA + 1-anteisopentadecanoyl-sn-glycerol 3-phosphate  (cytosol)
   Genes: NWI_RS07290 and NWI_RS10470

26. 12-methyl-tridecanoyl-ACP:[acyl-carrier-protein] transferase (rxn05455_c0), EC 2.3.1.0
   CoA + 2 H+ + 12-methyl-tridecanoyl-ACP <-> fa1coa + ACP  (cytosol)
   Genes: NWI_RS08810

27. isotetradecanoyl-glycerol-3-phosphate O-acyltransferase (rxn10207_c0), EC 2.3.1.15
   Glycerol-3-phosphate + fa1coa -> CoA + 1-isotetradecanoyl-sn-glycerol 3-phosphate  (cytosol)
   Genes: NWI_RS07290 and NWI_RS10470

28. 15-methyl-hexa-decanoyl-ACP:[acyl-carrier-protein] transferase (rxn05454_c0), EC 2.3.1.0
   CoA + 2 H+ + 15-methyl-hexa-decanoyl-ACP <-> fa11coa + ACP  (cytosol)
   Genes: NWI_RS08810

29. isoheptadecanoyl-glycerol-3-phosphate O-acyltransferase (rxn10205_c0), EC 2.3.1.15
   Glycerol-3-phosphate + fa11coa -> CoA + 1-isoheptadecanoyl-sn-glycerol 3-phosphate  (cytosol)
   Genes: NWI_RS07290 and NWI_RS10470

30. isoheptadecanoyl-1-acylglycerol-3-phosphate O-acyltransferase (rxn10214_c0), EC 2.3.1.51
   fa11coa + 1-isoheptadecanoyl-sn-glycerol 3-phosphate -> CoA + H+ + 1,2-diisoheptadecanoyl-sn-glycerol 3-phosphate  (cytosol)

31. isoheptadecanoyl-phosphatidate cytidylyltransferase (rxn10220_c0), EC 2.7.7.41
   CTP + 1,2-diisoheptadecanoyl-sn-glycerol 3-phosphate <-> PPi + H+ + CDP-1,2-diisoheptadecanoylglycerol  (cytosol)
   Genes: NWI_RS09670

32. isoheptadecanoyl-CDPdiacylglycerol-serine O-phosphatidyltransferase (rxn10226_c0), EC 2.7.8.8
   L-Serine + CDP-1,2-diisoheptadecanoylglycerol -> CMP + 2 H+ + Diisoheptadecanoylphosphatidylserine  (cytosol)
   Genes: NWI_RS06380

33. isoheptadecanoyl-phosphatidylserine decarboxylase (rxn10232_c0), EC 4.1.1.65
   2 H+ + Diisoheptadecanoylphosphatidylserine <-> CO2 + Diisoheptadecanoylphosphatidylethanolamine  (cytosol)
   Genes: NWI_RS06375

34. isoheptadecanoyl-CDPdiacylglycerol:sn-glycerol-3-phosphate 3-phosphatidyltransferase (rxn10259_c0), EC 2.7.8.5
   Glycerol-3-phosphate + CDP-1,2-diisoheptadecanoylglycerol <-> CMP + Diisoheptadecanoylphosphatidylglycerophosphate  (cytosol)
   Genes: NWI_RS13135

35. isoheptadecanoyl-Phosphatidylglycerophosphate phosphohydrolase (rxn10265_c0), EC 3.1.3.27
   H2O + Diisoheptadecanoylphosphatidylglycerophosphate -> Phosphate + H+ + Diisoheptadecanoylphosphatidylglycerol  (cytosol)

36. isoheptadecanoyl-cardiolipin synthase (rxn10337_c0)
   2 Diisoheptadecanoylphosphatidylglycerol -> Glycerol + Isoheptadecanoylcardiolipin (B. subtilis)  (cytosol)

37. 3-methylbutanoyl-CoA:[acyl-carrier-protein] transferase (rxn05383_c0), EC 2.3.1.0
   Isovaleryl-CoA + ACP <-> CoA + H+ + isovaleryl-ACP  (cytosol)
   Genes: NWI_RS08810

38. 3-methylbutanoyl-ACP:malonyl-[acyl-carrier-protein] C-acyltransferase (decarboxylating) (rxn05384_c0), EC 2.3.1.0
   Malonyl-acyl-carrierprotein- + isovaleryl-ACP -> CO2 + ACP + 5-methyl-3-oxo-hexanoyl-ACP  (cytosol)
   Genes: NWI_RS08790 and NWI_RS06420 and NWI_RS07295

39. 5-methyl-3-oxo-hexanoyl-ACP:NADP+ oxidoreductase (rxn05385_c0), EC 1.1.1.0
   NADPH + H+ + 5-methyl-3-oxo-hexanoyl-ACP <-> NADP + 5-methyl-3-hydroxy-hexanoyl-ACP  (cytosol)
   Genes: NWI_RS08800 and NWI_RS12035

40. 5-methyl-3-hydroxy-hexanoyl-ACP hydro-lyase (rxn05386_c0), EC 4.2.1.0
   5-methyl-3-hydroxy-hexanoyl-ACP -> H2O + 5-methyl-trans-hex-2-enoyl-ACP  (cytosol)

41. 5-methyl-trans-hex-2-enoyl-ACP:NAD+ oxidoreductase (A-specific) (rxn05439_c0), EC 1.3.1.0
   NADH + H+ + 5-methyl-trans-hex-2-enoyl-ACP -> NAD + 5-methyl-hexanoyl-ACP  (cytosol)
   Genes: NWI_RS00175

42. 5-methyl-hexanoyl-ACP:malonyl-[acyl-carrier-protein] C-acyltransferase (decarboxylating) (rxn05388_c0), EC 2.3.1.0
   Malonyl-acyl-carrierprotein- + 5-methyl-hexanoyl-ACP -> CO2 + ACP + 7-methyl-3-oxo-octanoyl-ACP  (cytosol)
   Genes: NWI_RS08790 and NWI_RS06420 and NWI_RS07295

43. 7-methyl-3-oxo-octanoyl-ACP:NADP+ oxidoreductase (rxn05389_c0), EC 1.1.1.0
   NADPH + H+ + 7-methyl-3-oxo-octanoyl-ACP <-> NADP + 7-methyl-3-hydroxy-octanoyl-ACP  (cytosol)
   Genes: NWI_RS08800 and NWI_RS12035

44. 7-methyl-3-hydroxy-octanoyl-ACP hydro-lyase (rxn05390_c0), EC 4.2.1.0
   7-methyl-3-hydroxy-octanoyl-ACP -> H2O + 7-methyl-trans-oct-2-enoyl-ACP  (cytosol)

45. 7-methyl-trans-oct-2-enoyl-ACP:NAD+ oxidoreductase (A-specific) (rxn05440_c0), EC 1.3.1.0
   NADH + H+ + 7-methyl-trans-oct-2-enoyl-ACP -> NAD + 7-methyl-octanoyl-ACP  (cytosol)
   Genes: NWI_RS00175

46. 7-methyl-octanoyl-ACP:malonyl-[acyl-carrier-protein] C-acyltransferase (decarboxylating) (rxn05392_c0), EC 2.3.1.0
   Malonyl-acyl-carrierprotein- + 7-methyl-octanoyl-ACP -> CO2 + ACP + 9-methyl-3-oxo-decanoyl-ACP  (cytosol)
   Genes: NWI_RS08790 and NWI_RS06420 and NWI_RS07295

47. 9-methyl-3-oxo-decanoyl-ACP:NADP+ oxidoreductase (rxn05393_c0), EC 1.1.1.0
   NADPH + H+ + 9-methyl-3-oxo-decanoyl-ACP <-> NADP + 9-methyl-3-hydroxy-decanoyl-ACP  (cytosol)
   Genes: NWI_RS08800 and NWI_RS12035

48. 9-methyl-3-hydroxy-decanoyl-ACP hydro-lyase (rxn05394_c0), EC 4.2.1.0
   9-methyl-3-hydroxy-decanoyl-ACP -> H2O + 9-methyl-trans-dec-2-enoyl-ACP  (cytosol)

49. 9-methyl-trans-dec-2-enoyl-ACP:NAD+ oxidoreductase (A-specific) (rxn05441_c0), EC 1.3.1.0
   NADH + H+ + 9-methyl-trans-dec-2-enoyl-ACP -> NAD + 9-methyl-decanoyl-ACP  (cytosol)
   Genes: NWI_RS00175

50. 9-methyl-decanoyl-ACP:malonyl-[acyl-carrier-protein] C-acyltransferase (decarboxylating) (rxn05396_c0), EC 2.3.1.0
   Malonyl-acyl-carrierprotein- + 9-methyl-decanoyl-ACP -> CO2 + ACP + 11-methyl-3-oxo-dodecanoyl-ACP  (cytosol)
   Genes: NWI_RS08790 and NWI_RS06420 and NWI_RS07295

51. 11-methyl-3-oxo-dodecanoyl-ACP:NADP+ oxidoreductase (rxn05397_c0), EC 1.1.1.0
   NADPH + H+ + 11-methyl-3-oxo-dodecanoyl-ACP <-> NADP + 11-methyl-3-hydroxy-dodecanoyl-ACP  (cytosol)
   Genes: NWI_RS08800 and NWI_RS12035

52. 11-methyl-3-hydroxy-dodecanoyl-ACP hydro-lyase (rxn05398_c0), EC 4.2.1.0
   11-methyl-3-hydroxy-dodecanoyl-ACP -> H2O + 11-methyl-trans-dodec-2-enoyl-ACP  (cytosol)

53. 11-methyl-trans-dodec-2-enoyl-ACP:NAD+ oxidoreductase (A-specific) (rxn05442_c0), EC 1.3.1.0
   NADH + H+ + 11-methyl-trans-dodec-2-enoyl-ACP -> NAD + 11-methyl-dodecanoyl-ACP  (cytosol)
   Genes: NWI_RS00175

54. 11-methyl-dodecanoyl-ACP:malonyl-[acyl-carrier-protein] C-acyltransferase (decarboxylating) (rxn05400_c0), EC 2.3.1.0
   Malonyl-acyl-carrierprotein- + 11-methyl-dodecanoyl-ACP -> CO2 + ACP + 13-methyl-3-oxo-tetra-decanoyl-ACP  (cytosol)
   Genes: NWI_RS08790 and NWI_RS06420 and NWI_RS07295

55. 13-methyl-3-oxo-tetra-decanoyl-ACP:NADP+ oxidoreductase (rxn05401_c0), EC 1.1.1.0
   NADPH + H+ + 13-methyl-3-oxo-tetra-decanoyl-ACP <-> NADP + 13-methyl-3-hydroxy-tetra-decanoyl-ACP  (cytosol)
   Genes: NWI_RS08800 and NWI_RS12035

56. 13-methyl-3-hydroxy-tetra-decanoyl-ACP hydro-lyase (rxn05402_c0), EC 4.2.1.0
   13-methyl-3-hydroxy-tetra-decanoyl-ACP -> H2O + 13-methyl-trans-tetra-dec-2-enoyl-ACP  (cytosol)

57. 13-methyl-trans-tetra-dec-2-enoyl-ACP:NAD+ oxidoreductase (A-specific) (rxn05443_c0), EC 1.3.1.0
   NADH + H+ + 13-methyl-trans-tetra-dec-2-enoyl-ACP -> NAD + 13-methyl-tetra-decanoyl-ACP  (cytosol)
   Genes: NWI_RS00175

58. 13-methyl-tetra-decanoyl-ACP:malonyl-[acyl-carrier-protein] C-acyltransferase (decarboxylating) (rxn05404_c0), EC 2.3.1.0
   Malonyl-acyl-carrierprotein- + 13-methyl-tetra-decanoyl-ACP -> CO2 + ACP + 15-methyl-3-oxo-hexa-decanoyl-ACP  (cytosol)
   Genes: NWI_RS08790 and NWI_RS06420 and NWI_RS07295

59. 15-methyl-3-oxo-hexa-decanoyl-ACP:NADP+ oxidoreductase (rxn05405_c0), EC 1.1.1.0
   NADPH + H+ + 15-methyl-3-oxo-hexa-decanoyl-ACP <-> NADP + 15-methyl-3-hydroxy-hexa-decanoyl-ACP  (cytosol)
   Genes: NWI_RS08800 and NWI_RS12035

60. 15-methyl-3-hydroxy-hexa-decanoyl-ACP hydro-lyase (rxn05406_c0), EC 4.2.1.0
   15-methyl-3-hydroxy-hexa-decanoyl-ACP -> H2O + 15-methyl-trans-hexa-dec-2-enoyl-ACP  (cytosol)

61. 15-methyl-trans-hexa-dec-2-enoyl-ACP:NAD+ oxidoreductase (A-specific) (rxn05444_c0), EC 1.3.1.0
   NADH + H+ + 15-methyl-trans-hexa-dec-2-enoyl-ACP -> NAD + 15-methyl-hexa-decanoyl-ACP  (cytosol)
   Genes: NWI_RS00175

62. 4-methyl-3-oxo-pentanoyl-ACP:NADP+ oxidoreductase (rxn05410_c0), EC 1.1.1.0
   NADPH + H+ + 4-methyl-3-oxo-pentanoyl-ACP <-> NADP + 4-methyl-3-hydroxy-pentanoyl-ACP  (cytosol)
   Genes: NWI_RS08800 and NWI_RS12035

63. 4-methyl-3-oxo-hexanoyl-ACP:NADP+ oxidoreductase (rxn05360_c0), EC 1.1.1.0
   NADPH + H+ + 4-methyl-3-oxo-hexanoyl-ACP <-> NADP + 4-methyl-3-hydroxy-hexanoyl-ACP  (cytosol)
   Genes: NWI_RS08800 and NWI_RS12035

64. 4-methyl-3-hydroxy-hexanoyl-ACP hydro-lyase (rxn05361_c0), EC 4.2.1.0
   4-methyl-3-hydroxy-hexanoyl-ACP -> H2O + 4-methyl-trans-hex-2-enoyl-ACP  (cytosol)

65. 4-methyl-trans-hex-2-enoyl-ACP:NAD+ oxidoreductase (A-specific) (rxn05433_c0), EC 1.3.1.0
   NADH + H+ + 4-methyl-trans-hex-2-enoyl-ACP -> NAD + 4-methyl-hexanoyl-ACP  (cytosol)
   Genes: NWI_RS00175

66. 4-methyl-hexanoyl-ACP:malonyl-[acyl-carrier-protein] C-acyltransferase (decarboxylating) (rxn05363_c0), EC 2.3.1.0
   Malonyl-acyl-carrierprotein- + 4-methyl-hexanoyl-ACP -> CO2 + ACP + 6-methyl-3-oxo-octanoyl-ACP  (cytosol)
   Genes: NWI_RS08790 and NWI_RS06420 and NWI_RS07295

67. 6-methyl-3-oxo-octanoyl-ACP:NADP+ oxidoreductase (rxn05364_c0), EC 1.1.1.0
   NADPH + H+ + 6-methyl-3-oxo-octanoyl-ACP <-> NADP + 6-methyl-3-hydroxy-octanoyl-ACP  (cytosol)
   Genes: NWI_RS08800 and NWI_RS12035

68. 6-methyl-3-hydroxy-octanoyl-ACP hydro-lyase (rxn05365_c0), EC 4.2.1.0
   6-methyl-3-hydroxy-octanoyl-ACP -> H2O + 6-methyl-trans-oct-2-enoyl-ACP  (cytosol)

69. 6-methyl-trans-oct-2-enoyl-ACP:NAD+ oxidoreductase (A-specific) (rxn05434_c0), EC 1.3.1.0
   NADH + H+ + 6-methyl-trans-oct-2-enoyl-ACP -> NAD + 6-methyl-octanoyl-ACP  (cytosol)
   Genes: NWI_RS00175

70. 6-methyl-octanoyl-ACP:malonyl-[acyl-carrier-protein] C-acyltransferase (decarboxylating) (rxn05367_c0), EC 2.3.1.0
   Malonyl-acyl-carrierprotein- + 6-methyl-octanoyl-ACP -> CO2 + ACP + 8-methyl-3-oxo-decanoyl-ACP  (cytosol)
   Genes: NWI_RS08790 and NWI_RS06420 and NWI_RS07295

71. 8-methyl-3-oxo-decanoyl-ACP:NADP+ oxidoreductase (rxn05368_c0), EC 1.1.1.0
   NADPH + H+ + 8-methyl-3-oxo-decanoyl-ACP <-> NADP + 8-methyl-3-hydroxy-decanoyl-ACP  (cytosol)
   Genes: NWI_RS08800 and NWI_RS12035

72. 8-methyl-3-hydroxy-decanoyl-ACP hydro-lyase (rxn05369_c0), EC 4.2.1.0
   8-methyl-3-hydroxy-decanoyl-ACP -> H2O + 8-methyl-trans-dec-2-enoyl-ACP  (cytosol)

73. 8-methyl-trans-dec-2-enoyl-ACP:NAD+ oxidoreductase (A-specific) (rxn05435_c0), EC 1.3.1.0
   NADH + H+ + 8-methyl-trans-dec-2-enoyl-ACP -> NAD + 8-methyl-decanoyl-ACP  (cytosol)
   Genes: NWI_RS00175

74. 8-methyl-decanoyl-ACP:malonyl-[acyl-carrier-protein] C-acyltransferase (decarboxylating) (rxn05371_c0), EC 2.3.1.0
   Malonyl-acyl-carrierprotein- + 8-methyl-decanoyl-ACP -> CO2 + ACP + 10-methyl-3-oxo-dodecanoyl-ACP  (cytosol)
   Genes: NWI_RS08790 and NWI_RS06420 and NWI_RS07295

75. 10-methyl-3-oxo-dodecanoyl-ACP:NADP+ oxidoreductase (rxn05372_c0), EC 1.1.1.0
   NADPH + H+ + 10-methyl-3-oxo-dodecanoyl-ACP <-> NADP + 10-methyl-3-hydroxy-dodecanoyl-ACP  (cytosol)
   Genes: NWI_RS08800 and NWI_RS12035

76. 10-methyl-3-hydroxy-dodecanoyl-ACP hydro-lyase (rxn05373_c0), EC 4.2.1.0
   10-methyl-3-hydroxy-dodecanoyl-ACP -> H2O + 10-methyl-trans-dodec-2-enoyl-ACP  (cytosol)

77. 10-methyl-trans-dodec-2-enoyl-ACP:NAD+ oxidoreductase (A-specific) (rxn05436_c0), EC 1.3.1.0
   NADH + H+ + 10-methyl-trans-dodec-2-enoyl-ACP -> NAD + 10-methyl-dodecanoyl-ACP  (cytosol)
   Genes: NWI_RS00175

78. 10-methyl-dodecanoyl-ACP:malonyl-[acyl-carrier-protein] C-acyltransferase (decarboxylating) (rxn05375_c0), EC 2.3.1.0
   Malonyl-acyl-carrierprotein- + 10-methyl-dodecanoyl-ACP -> CO2 + ACP + 12-methyl-3-oxo-tetra-decanoyl-ACP  (cytosol)
   Genes: NWI_RS08790 and NWI_RS06420 and NWI_RS07295

79. 12-methyl-3-oxo-tetra-decanoyl-ACP:NADP+ oxidoreductase (rxn05376_c0), EC 1.1.1.0
   NADPH + H+ + 12-methyl-3-oxo-tetra-decanoyl-ACP <-> NADP + 12-methyl-3-hydroxy-tetra-decanoyl-ACP  (cytosol)
   Genes: NWI_RS08800 and NWI_RS12035

80. 12-methyl-3-hydroxy-tetra-decanoyl-ACP hydro-lyase (rxn05377_c0), EC 4.2.1.0
   12-methyl-3-hydroxy-tetra-decanoyl-ACP -> H2O + 12-methyl-trans-tetra-dec-2-enoyl-ACP  (cytosol)

81. 12-methyl-trans-tetra-dec-2-enoyl-ACP:NAD+ oxidoreductase (A-specific) (rxn05437_c0), EC 1.3.1.0
   NADH + H+ + 12-methyl-trans-tetra-dec-2-enoyl-ACP -> NAD + 12-methyl-tetra-decanoyl-ACP  (cytosol)
   Genes: NWI_RS00175

82. 12-methyl-tetra-decanoyl-ACP:malonyl-[acyl-carrier-protein] C-acyltransferase (decarboxylating) (rxn05379_c0), EC 2.3.1.0
   Malonyl-acyl-carrierprotein- + 12-methyl-tetra-decanoyl-ACP -> CO2 + ACP + 14-methyl-3-oxo-hexa-decanoyl-ACP  (cytosol)
   Genes: NWI_RS08790 and NWI_RS06420 and NWI_RS07295

83. 14-methyl-3-oxo-hexa-decanoyl-ACP:NADP+ oxidoreductase (rxn05380_c0), EC 1.1.1.0
   NADPH + H+ + 14-methyl-3-oxo-hexa-decanoyl-ACP <-> NADP + 14-methyl-3-hydroxy-hexa-decanoyl-ACP  (cytosol)
   Genes: NWI_RS08800 and NWI_RS12035

84. 14-methyl-3-hydroxy-hexa-decanoyl-ACP hydro-lyase (rxn05381_c0), EC 4.2.1.0
   14-methyl-3-hydroxy-hexa-decanoyl-ACP -> H2O + 14-methyl-trans-hexa-dec-2-enoyl-ACP  (cytosol)

85. 14-methyl-trans-hexa-dec-2-enoyl-ACP:NAD+ oxidoreductase (A-specific) (rxn05438_c0), EC 1.3.1.0
   NADH + H+ + 14-methyl-trans-hexa-dec-2-enoyl-ACP -> NAD + 14-methyl-hexa-decanoyl-ACP  (cytosol)
   Genes: NWI_RS00175

86. anteisoheptadecanoyl-lipoteichoic acid synthesis (n=24), linked, N-acetylglucosamine substituted (rxn10311_c0), EC 2.7.8.-
   24 UDP-N-acetylglucosamine + Anteisoheptadecanoyllipoteichoic acid (n=24), linked, unsubstituted <-> 24 UDP + Anteisoheptadecanoyllipoteichoic acid (n=24), linked, N-acetyl-D-glucosamine  (cytosol)
   Genes: NWI_RS12395

87. citrate hydroxymutase (rxn00973_c0), EC 4.2.1.3
   Citrate <-> Isocitrate  (cytosol)
   Genes: NWI_RS01690

88. carbamate hydro-lyase (rxn05063_c0), EC 4.2.1.104
   H2O + Cyanate -> Carbamate  (cytosol)
   Genes: NWI_RS06760

89. DNA replication (rxn13783_c0)
   -> DNA replication  (cytosol)
   Genes: NWI_RS07585 and NWI_RS09990 and NWI_RS08630 and NWI_RS12705 and NWI_RS01925 and NWI_RS00020 and NWI_RS09420 and NWI_RS00030 and NWI_RS09405 and NWI_RS05475 and NWI_RS09415 and NWI_RS02210 and NWI_RS08920 and NWI_RS00500 and NWI_RS12290 and NWI_RS00015 and NWI_RS13550 and NWI_RS08190 and NWI_RS09700

90. aminopeptidase (rxn12637_c0), EC 3.4.13.18
   H2O + gly-asp-L <-> Glycine + L-Aspartate  (cytosol)
   Genes: NWI_RS01755 or NWI_RS08740 or NWI_RS01550

91. Gly-Phe aminopeptidase (rxn12846_c0), EC 3.4.11.2
   H2O + Gly-Phe <-> Glycine + L-Phenylalanine  (cytosol)
   Genes: NWI_RS01755 or NWI_RS08740 or NWI_RS01550

92. aminopeptidase (rxn12641_c0), EC 3.4.13.18
   H2O + L-alanylglycine <-> Glycine + L-Alanine  (cytosol)
   Genes: NWI_RS01755 or NWI_RS08740 or NWI_RS01550

93. Gly-Try aminopeptidase (rxn12847_c0), EC 3.4.11.2
   H2O + Gly-Tyr <-> Glycine + L-Tyrosine  (cytosol)
   Genes: NWI_RS01755 or NWI_RS08740 or NWI_RS01550